One subsystem of AGORA2 Clostridioides difficile QCD 23m63, a genome-scale metabolic model of Clostridioides difficile QCD 23m63, version 2.01: 16 reactions and 14 genes.

- Deoxylimonate + H2O <-> Deoxylimononic acid D-ring-lactone + H+ in the cytosol. Deoxylimonate A-ring-lactonohydrolase, encoded by QAE_RS0202855.
- Caffeoyl-CoA + Pelargonidin 3,5-di-beta-D-glucoside <-> CoA + H+ + Pelargonidin 3-glucoside 5-caffeoylglucoside in the cytosol. hydroxycinnamoyl-CoA:anthocyanidin 3,5-diglucoside 5-O-glucoside-6-O-hydroxycinnamoyltransferase, encoded by QAE_RS0217295.
- Caffeoyl-CoA + Delphinidin 3,5-diglucoside <-> CoA + Delphinidin 3-glucoside 5-caffoyl-glucoside + H+ in the cytosol. hydroxycinnamoyl-CoA:anthocyanidin 3,5-diglucoside 5-O-glucoside-6-O-hydroxycinnamoyltransferase, encoded by QAE_RS0217295.
- 4-coumaroyl-CoA(4-) + Pelargonidin 3,5-di-beta-D-glucoside <-> Pelargonidin 3-O-beta-D-glucoside 5-O-(6-coumaroyl-beta-D-glucoside) + CoA in the cytosol. hydroxycinnamoyl-CoA:anthocyanidin 3,5-diglucoside 5-O-glucoside-6-O-hydroxycinnamoyltransferase, encoded by QAE_RS0217295.
- 4-coumaroyl-CoA(4-) + Delphinidin 3,5-diglucoside <-> Delphinidin 3-O-beta-D-glucoside 5-O-(6-coumaroyl-beta-D-glucoside) + CoA in the cytosol. hydroxycinnamoyl-CoA:anthocyanidin 3,5-diglucoside 5-O-glucoside-6-O-hydroxycinnamoyltransferase, encoded by QAE_RS0217295.
- Caffeoyl-CoA + Cyanin <-> Cyanidin 3-glucoside 5-caffeoylglucoside + CoA + H+ in the cytosol. hydroxycinnamoyl-CoA:anthocyanidin 3,5-diglucoside 5-O-glucoside-6-O-hydroxycinnamoyltransferase, encoded by QAE_RS0217295.
- 4-coumaroyl-CoA(4-) + Cyanin <-> Cyanidin 3-O-beta-D-glucoside 5-O-(6-coumaroyl-beta-D-glucoside) + CoA in the cytosol. hydroxycinnamoyl-CoA:anthocyanidin 3,5-diglucoside 5-O-glucoside-6-O-hydroxycinnamoyltransferase, encoded by QAE_RS0217295.
- 16-Methoxy-2,3-dihydro-3-hydroxytabersonine + S-Adenosyl-L-methionine <-> S-Adenosyl-L-homocysteine + Deacetoxyvindoline + H+ in the cytosol. S-adenosyl-L-methionine:16-methoxy-2,3-dihydro-3-hydroxytabersonine N-methyltransferase, encoded by WP_009905481.1 or QAE_RS0207495.
- S-Adenosyl-L-methionine + Apigenin <-> Acacetin + S-Adenosyl-L-homocysteine + H+ in the cytosol. S-Adenosyl-L-methionine:5,7,4-trihydroxyflavone 4-O-methyltransferase, encoded by QAE_RS0201095.
- NAD+ + (R)-Mandelate <-> Benzoylformate + H+ + NADH in the cytosol. (R)-mandelate:NAD+ 2-oxidoreductase, encoded by KNZ77_RS16025 [WP_003422061.1] or QAE_RS0215800.
- H2O + NAD+ + (R)-(+)-Citronellal <-> Citronellate + 2 H+ + NADH in the cytosol. (R)-(+)-Citronellal:NAD+ Oxidoreductase, encoded by KNZ77_RS16025 [WP_003422061.1] or QAE_RS0215800.
- H2O + NAD+ + (S)-3,7-Dimethyloct-6-enal <-> Citronellate + 2 H+ + NADH in the cytosol. (S)-(-)-Citronellal:NAD+ Oxidoreductase, encoded by KNZ77_RS16025 [WP_003422061.1] or QAE_RS0215800.
- NADP+ + Thiomorpholine 3-carboxylate <-> 3,4-Dehydrothiomorpholine-3-carboxylate + H+ + NADPH in the cytosol. thiomorpholine-3-carboxylate:NADP+ 5,6-oxidoreductase, encoded by WP_003420358.1 or WP_003417397.1 or WP_003420601.1 or WP_003421992.1 or WP_003423831.1.
- NAD+ + Thiomorpholine 3-carboxylate <-> 3,4-Dehydrothiomorpholine-3-carboxylate + H+ + NADH in the cytosol. thiomorpholine-3-carboxylate:NAD+ 5,6-oxidoreductase, encoded by WP_003421992.1 or WP_003423831.1 or WP_003420601.1 or WP_003417397.1 or WP_003420358.1.
- Violaxanthin <-> Neoxanthin in the cytosol. violaxanthin-neoxanthin isomerase (epoxide-opening), encoded by QAE_RS0209005 or WP_003423857.1.
- 9-cis-Neoxanthin <-> 9-cis-Violaxanthin in the cytosol. violaxanthin-neoxanthin isomerase (epoxide-opening), encoded by WP_003423857.1 or QAE_RS0209005.

Genes: QAE_RS0202855, QAE_RS0217295, WP_009905481.1, QAE_RS0207495, KNZ77_RS16025, QAE_RS0215800, QAE_RS0201095, WP_003420358.1, WP_003417397.1, WP_003420601.1, WP_003421992.1, WP_003423831.1, QAE_RS0209005, WP_003423857.1

Subsystem: Flavonoid, isoflavonoid, and polyphenol metabolism